AGORA2 Enterococcus faecalis B2488: Vitamin B12 metabolism
Organism: Enterococcus faecalis B2488
11 reactions and 1 gene.

1. Cobinamide adenyltransferase (CBIAT), EC 2.5.1.17
   ATP + Cobinamide + H+ ⇌ Adenosyl cobinamide + triphosphate(5-)  (cytosol)
   MetaNetX MNXR81868

2. Adenosyl cobinamide kinase (ADOCBIK), EC 2.7.1.156
   Adenosyl cobinamide + ATP → Adenosyl cobinamide phosphate + ADP + H+  (cytosol)
   MetaNetX MNXR81559

3. Adenosyl cobinamide phosphate guanyltransferase (ACBIPGT), EC 2.7.1.156
   Adenosyl cobinamide phosphate + GTP + H+ → Adenosine-GDP-cobinamide + Diphosphate  (cytosol)
   MetaNetX MNXR356

4. Adenosylcobalamin 5-phosphate synthase (ADOCBLS), EC 3.1.3.73
   Adenosine-GDP-cobinamide + N1-(alpha-D-ribosyl)-5,6-dimethylbenzimidazole → Adenosylcobalamin + GMP + H+  (cytosol)
   MetaNetX MNXR81563

5. Oxygen Independent coproporphyrinogen-III oxidase (CPPPGO2), EC 1.3.99.22
   2 S-Adenosyl-L-methionine + Coproporphyrinogen III → 2 CO2 + 2 5-Deoxyadenosine + 2 L-methionine + Protoporphyrinogen IX  (cytosol)
   MetaNetX MNXR1273

6. protoporphyrinogen oxidase (anaerobic) (PPPGO3), EC 1.3.3.4
   3 Fumarate + Protoporphyrinogen IX → Protoporphyrin + 3 Succinate  (cytosol)
   MetaNetX MNXR69778

7. cob(I)yrinic acid a,c-diamide adenosyltransferase (CYRDAAT), EC 2.5.1.17
   ATP + Cob(I)yrinate a,c diamide + H+ → Adenosyl cobyrinate diamide + triphosphate(5-)  (cytosol)
   Genes: 1157357.3.1567_31.peg
   MetaNetX MNXR82082

8. alpha-ribazole 5-phosphate phosphatase (RZ5PP), EC 3.1.3.-
   N1-(5-Phospho-alpha-D-ribosyl)-5,6-dimethylbenzimidazole + H2O → phosphate + N1-(alpha-D-ribosyl)-5,6-dimethylbenzimidazole  (cytosol)
   MetaNetX MNXR4671

9. uroporphyrinogen methyltransferase (UPP3MT), EC 2.1.1.107
   2 S-Adenosyl-L-methionine + Uroporphyrinogen III → 2 S-Adenosyl-L-homocysteine + dihydrosirohydrochlorin + H+  (cytosol)
   MetaNetX MNXR5286

10. sirohydrochlorin dehydrogenase (NAD) (SHCHD2), EC 1.3.1.76, 2.1.1.107
   dihydrosirohydrochlorin + NAD+ → H+ + NADH + sirohydrochlorin  (cytosol)
   MetaNetX MNXR69898

11. sirohydrochlorin ferrochelatase (SHCHF), EC 2.1.1.107, 1.3.1.76, 4.99.1.4
   Fe2+ + sirohydrochlorin → 3 H+ + Siroheme  (cytosol)
   MetaNetX MNXR69900